Geraniol degradation in Escherichia coli KTE134
Subsystem of AGORA2 Escherichia coli KTE134, a genome-scale metabolic model of Escherichia coli KTE134, version 2.01. It holds 4 reactions and 9 genes.

1. geranyl-diphosphate diphosphate-lyase [(3R)-linalool-forming] (GDPDPL)
   Geranyl diphosphate + H2O ⇌ (3R)-Linalool + Diphosphate  (cytosol)
   Genes: A1YK_RS07120 or WP_001309396.1

2. geranial:NAD+ oxidoreductase (GRNLOR)
   H2O + NAD+ + trans-Citral ⇌ Geranic acid + 2 H+ + NADH  (cytosol)
   Genes: WP_000799946.1 or WP_001289182.1 or A1YK_RS19550

3. 3-hydroxy-5-methylhex-4-enoyl-CoA:NAD+ oxidoreductase (HMHOR)
   3-Hydroxy-5-methylhex-4-enoyl-CoA + NAD+ ⇌ 5-Methyl-3-oxo-4-hexenoyl-CoA + H+ + NADH  (cytosol)
   Genes: A1YK_RS21815 or A1YK_RS13845

4. 3-hydroxy-3-(4-methylpent-3-en-1-yl)glutaryl-CoA acetate-lyase (HMPGCOAAL)
   3-Hydroxy-3-(4-methylpent-3-en-1-yl)glutaryl-CoA ⇌ 7-Methyl-3-oxo-6-octenoyl-CoA + Acetate  (cytosol)
   Genes: A1YK_RS18605 or WP_000224714.1

Genes: A1YK_RS07120, WP_001309396.1, WP_000799946.1, WP_001289182.1, A1YK_RS19550, A1YK_RS21815, A1YK_RS13845, A1YK_RS18605, WP_000224714.1